One subsystem of output (mishakula-group/BioEMMA_article), a genome-scale metabolic model of an organism or community that the file does not name: 4 reactions and 9 genes.

- H+ + NADH + Maleylacetate => NAD + 3-Oxoadipate in the cytosol. 3-oxoadipate:NAD+ oxidoreductase (EC 1.3.1.32), encoded by BJKHBEAE_00715 or BJKHBEAE_02900 or BJKHBEAE_02964 or BJKHBEAE_03328 or BJKHBEAE_03393 or BJKHBEAE_03969 or BJKHBEAE_04001 or BJKHBEAE_04169.
- H+ + NADPH + Maleylacetate => NADP + 3-Oxoadipate in the cytosol. 3-oxoadipate:NADP+ oxidoreductase (EC 1.3.1.32), encoded by BJKHBEAE_00715 or BJKHBEAE_02900 or BJKHBEAE_02964 or BJKHBEAE_03328 or BJKHBEAE_03393 or BJKHBEAE_03969 or BJKHBEAE_04001 or BJKHBEAE_04169.
- 2 H+ + NADH + Hydroxybenzoquinone => NAD + Hydroxyquinol in the cytosol. 1,2,4-trihydroxybenzene:NAD oxidoreductase (EC 1.6.5.7), encoded by BJKHBEAE_03601.
- H+ + NADH + 5-Methylmaleylacetate => NAD + 2-Methyl-3-oxoadipate in the cytosol. maleylacetate reductase (EC 1.3.1.32), encoded by BJKHBEAE_00715 or BJKHBEAE_02900 or BJKHBEAE_02964 or BJKHBEAE_03328 or BJKHBEAE_03393 or BJKHBEAE_03969 or BJKHBEAE_04001 or BJKHBEAE_04169.

Subsystem: 2,4,5-trichlorophenoxyacetate degradation